Naphthalene degradation in an organism or community that the file does not name
Subsystem of iCBI665 (maranasgroup/iCTH669), a genome-scale metabolic model of an organism or community that the file does not name. It holds 6 reactions and 4 genes.
The model file names no subsystems; reactions are grouped by the subsystem or pathway that their identifiers have in BiGG, VMH, KEGG or MetaCyc, so a group may be only a fragment of its pathway.

- Naphthyl-2-methylene-succinyl-CoA + H2O ⇌ Naphthyl-2-hydroxymethyl-succinyl CoA in the cytosol_0. Naphthyl-2-hydroxymethylsuccinyl-CoA hydratase (EC 4.2.1.-), encoded by CLO1313_RS15230_CDS_1 or CLO1313_RS01215_CDS_1 or CLO1313_RS14765_CDS_1. KEGG R06906.
- 2-Hydroxy-3-methylbenzalpyruvate + H2O → 3-Methylsalicylaldehyde + Pyruvate in the cytosol_0. 2-hydroxy-3-methylbenzalpyruvate hydratase-aldolase (EC 4.2.1.-), encoded by CLO1313_RS15230_CDS_1 or CLO1313_RS01215_CDS_1 or CLO1313_RS14765_CDS_1. KEGG R06913.
- 1-Naphthalenemethanol + NAD ⇌ 1-Naphthaldehyde + H plus + NADH in the cytosol_0. 1-hydroxymethylnaphthalene:NAD+ oxidoreductase (EC 1.1.1.1), encoded by CLO1313_RS09095_CDS_1. KEGG R06917; MetaNetX MNXR16994.
- (2-Naphthyl)methanol + NAD ⇌ 2-Naphthaldehyde + H plus + NADH in the cytosol_0. (2-naphthyl)methanol:NAD+ oxidoreductase (EC 1.1.1.1), encoded by CLO1313_RS09095_CDS_1. KEGG R06927; MetaNetX MNXR12173.
- 2-Hydroxy-3-carboxybenzalpyruvate + H2O → 3-Formylsalicylic acid + Pyruvate in the cytosol_0. 2-hydroxy-3-carboxy-benzalpyruvate hydratase-aldolase (EC 4.2.1.-), encoded by CLO1313_RS15230_CDS_1 or CLO1313_RS01215_CDS_1 or CLO1313_RS14765_CDS_1. KEGG R06923.
- 2-Hydroxy-4-hydroxymethylbenzalpyruvate + H2O → 4-Hydroxymethylsalicylaldehyde + Pyruvate in the cytosol_0. 2-hydroxy-4-hydroxymethylbenzalpyruvate hydratase-aldolase (EC 4.2.1.-), encoded by CLO1313_RS15230_CDS_1 or CLO1313_RS01215_CDS_1 or CLO1313_RS14765_CDS_1. KEGG R06934.